One subsystem of blankName (saracardoso/Metabolic_Models), a genome-scale metabolic model of Homo sapiens: 24 reactions and 13 genes.

1. MAR05151
   1827 ATP + 13 glycyl-tRNA(gly) + 1828 H2O + 63 L-alanyl-tRNA(ala) + 27 L-arginyl-tRNA(arg) + 17 L-asparaginyl-tRNA(asn) + 36 L-aspartyl-tRNA(asp) + 35 L-cysteinyl-tRNA(cys) + 20 L-glutaminyl-tRNA(gln) + 62 L-glutamyl-tRNA(glu) + 16 L-histidyl-tRNA(his) + 9 L-isoleucyl-tRNA(ile) + 64 L-leucyl-tRNA(leu) + 60 L-lysyl-tRNA(lys) + 7 L-methionyl-tRNA(met) + 35 L-phenylalanyl-tRNA(phe) + 24 L-prolyl-tRNA(pro) + 28 L-seryl-tRNA(ser) + 29 L-threonyl-tRNA(thr) + 2 L-tryptophanyl-tRNA(trp) + 19 L-tyrosyl-tRNA(tyr) + 43 L-valyl-tRNA(val) → 1827 ADP + albumin + 2425 H+ + 1827 Pi + 63 tRNA(ala) + 27 tRNA(arg) + 17 tRNA(asn) + 36 tRNA(asp) + 35 tRNA(cys) + 20 tRNA(gln) + 62 tRNA(glu) + 13 tRNA(gly) + 16 tRNA(his) + 9 tRNA(ile) + 64 tRNA(leu) + 60 tRNA(lys) + 7 tRNA(met) + 35 tRNA(phe) + 24 tRNA(pro) + 28 tRNA(ser) + 29 tRNA(thr) + 2 tRNA(trp) + 19 tRNA(tyr) + 43 tRNA(val)  (cytosol)
   Genes: ALB Closed in the default model.

2. MAR05152
   1269 ATP + 16 glycyl-tRNA(gly) + 1270 H2O + 34 L-alanyl-tRNA(ala) + 16 L-arginyl-tRNA(arg) + 19 L-asparaginyl-tRNA(asn) + 25 L-aspartyl-tRNA(asp) + 3 L-cysteinyl-tRNA(cys) + 17 L-glutaminyl-tRNA(gln) + 29 L-glutamyl-tRNA(glu) + 9 L-histidyl-tRNA(his) + 20 L-isoleucyl-tRNA(ile) + 59 L-leucyl-tRNA(leu) + 26 L-lysyl-tRNA(lys) + 14 L-methionyl-tRNA(met) + 25 L-phenylalanyl-tRNA(phe) + 16 L-prolyl-tRNA(pro) + 30 L-seryl-tRNA(ser) + 29 L-threonyl-tRNA(thr) + 3 L-tryptophanyl-tRNA(trp) + 9 L-tyrosyl-tRNA(tyr) + 24 L-valyl-tRNA(val) → 1269 ADP + antichymotrypsin + 1680 H+ + 1269 Pi + 34 tRNA(ala) + 16 tRNA(arg) + 19 tRNA(asn) + 25 tRNA(asp) + 3 tRNA(cys) + 17 tRNA(gln) + 29 tRNA(glu) + 16 tRNA(gly) + 9 tRNA(his) + 20 tRNA(ile) + 59 tRNA(leu) + 26 tRNA(lys) + 14 tRNA(met) + 25 tRNA(phe) + 16 tRNA(pro) + 30 tRNA(ser) + 29 tRNA(thr) + 3 tRNA(trp) + 9 tRNA(tyr) + 24 tRNA(val)  (cytosol)
   Genes: SERPINA3 Closed in the default model.

3. MAR05153
   1254 ATP + 24 glycyl-tRNA(gly) + 1255 H2O + 26 L-alanyl-tRNA(ala) + 7 L-arginyl-tRNA(arg) + 19 L-asparaginyl-tRNA(asn) + 24 L-aspartyl-tRNA(asp) + 3 L-cysteinyl-tRNA(cys) + 18 L-glutaminyl-tRNA(gln) + 32 L-glutamyl-tRNA(glu) + 13 L-histidyl-tRNA(his) + 20 L-isoleucyl-tRNA(ile) + 51 L-leucyl-tRNA(leu) + 34 L-lysyl-tRNA(lys) + 10 L-methionyl-tRNA(met) + 27 L-phenylalanyl-tRNA(phe) + 19 L-prolyl-tRNA(pro) + 25 L-seryl-tRNA(ser) + 30 L-threonyl-tRNA(thr) + 3 L-tryptophanyl-tRNA(trp) + 6 L-tyrosyl-tRNA(tyr) + 27 L-valyl-tRNA(val) → 1254 ADP + antitrypsin + 1657 H+ + 1254 Pi + 26 tRNA(ala) + 7 tRNA(arg) + 19 tRNA(asn) + 24 tRNA(asp) + 3 tRNA(cys) + 18 tRNA(gln) + 32 tRNA(glu) + 24 tRNA(gly) + 13 tRNA(his) + 20 tRNA(ile) + 51 tRNA(leu) + 34 tRNA(lys) + 10 tRNA(met) + 27 tRNA(phe) + 19 tRNA(pro) + 25 tRNA(ser) + 30 tRNA(thr) + 3 tRNA(trp) + 6 tRNA(tyr) + 27 tRNA(val)  (cytosol)
   Genes: SERPINA1 Closed in the default model.

4. MAR05154
   13683 ATP + 207 glycyl-tRNA(gly) + 13684 H2O + 275 L-alanyl-tRNA(ala) + 150 L-arginyl-tRNA(arg) + 247 L-asparaginyl-tRNA(asn) + 233 L-aspartyl-tRNA(asp) + 25 L-cysteinyl-tRNA(cys) + 230 L-glutaminyl-tRNA(gln) + 298 L-glutamyl-tRNA(glu) + 115 L-histidyl-tRNA(his) + 285 L-isoleucyl-tRNA(ile) + 533 L-leucyl-tRNA(leu) + 357 L-lysyl-tRNA(lys) + 79 L-methionyl-tRNA(met) + 224 L-phenylalanyl-tRNA(phe) + 171 L-prolyl-tRNA(pro) + 392 L-seryl-tRNA(ser) + 300 L-threonyl-tRNA(thr) + 37 L-tryptophanyl-tRNA(trp) + 151 L-tyrosyl-tRNA(tyr) + 252 L-valyl-tRNA(val) → 13683 ADP + apoB100 + 18220 H+ + 13683 Pi + 275 tRNA(ala) + 150 tRNA(arg) + 247 tRNA(asn) + 233 tRNA(asp) + 25 tRNA(cys) + 230 tRNA(gln) + 298 tRNA(glu) + 207 tRNA(gly) + 115 tRNA(his) + 285 tRNA(ile) + 533 tRNA(leu) + 357 tRNA(lys) + 79 tRNA(met) + 224 tRNA(phe) + 171 tRNA(pro) + 392 tRNA(ser) + 300 tRNA(thr) + 37 tRNA(trp) + 151 tRNA(tyr) + 252 tRNA(val)  (cytosol)
   Genes: APOB Closed in the default model.

5. MAR05155
   372 ATP + 6 glycyl-tRNA(gly) + 373 H2O + 11 L-alanyl-tRNA(ala) + 9 L-arginyl-tRNA(arg) + L-asparaginyl-tRNA(asn) + 8 L-aspartyl-tRNA(asp) + 2 L-cysteinyl-tRNA(cys) + 7 L-glutaminyl-tRNA(gln) + 5 L-glutamyl-tRNA(glu) + L-histidyl-tRNA(his) + 4 L-isoleucyl-tRNA(ile) + 20 L-leucyl-tRNA(leu) + 4 L-lysyl-tRNA(lys) + 5 L-methionyl-tRNA(met) + 3 L-phenylalanyl-tRNA(phe) + 9 L-prolyl-tRNA(pro) + 8 L-seryl-tRNA(ser) + 6 L-threonyl-tRNA(thr) + 4 L-tyrosyl-tRNA(tyr) + 11 L-valyl-tRNA(val) → 372 ADP + apo-[ACP] + 496 H+ + 372 Pi + 11 tRNA(ala) + 9 tRNA(arg) + tRNA(asn) + 8 tRNA(asp) + 2 tRNA(cys) + 7 tRNA(gln) + 5 tRNA(glu) + 6 tRNA(gly) + tRNA(his) + 4 tRNA(ile) + 20 tRNA(leu) + 4 tRNA(lys) + 5 tRNA(met) + 3 tRNA(phe) + 9 tRNA(pro) + 8 tRNA(ser) + 6 tRNA(thr) + 4 tRNA(tyr) + 11 tRNA(val)  (cytosol) Closed in the default model.

6. MAR05156
   261 ATP + 3 glycyl-tRNA(gly) + 262 H2O + 3 L-alanyl-tRNA(ala) + L-arginyl-tRNA(arg) + L-asparaginyl-tRNA(asn) + 13 L-aspartyl-tRNA(asp) + L-cysteinyl-tRNA(cys) + 3 L-glutaminyl-tRNA(gln) + 9 L-glutamyl-tRNA(glu) + L-histidyl-tRNA(his) + 8 L-isoleucyl-tRNA(ile) + 10 L-leucyl-tRNA(leu) + 7 L-lysyl-tRNA(lys) + 5 L-methionyl-tRNA(met) + 3 L-phenylalanyl-tRNA(phe) + 5 L-prolyl-tRNA(pro) + 3 L-seryl-tRNA(ser) + L-threonyl-tRNA(thr) + 4 L-tyrosyl-tRNA(tyr) + 6 L-valyl-tRNA(val) → 261 ADP + 334 H+ + mitoApo-[ACP] + 261 Pi + 3 tRNA(ala) + tRNA(arg) + tRNA(asn) + 13 tRNA(asp) + tRNA(cys) + 3 tRNA(gln) + 9 tRNA(glu) + 3 tRNA(gly) + tRNA(his) + 8 tRNA(ile) + 10 tRNA(leu) + 7 tRNA(lys) + 5 tRNA(met) + 3 tRNA(phe) + 5 tRNA(pro) + 3 tRNA(ser) + tRNA(thr) + 4 tRNA(tyr) + 6 tRNA(val)  (cytosol) Closed in the default model.

7. MAR05157
   249 ATP + 3 glycyl-tRNA(gly) + 250 H2O + 5 L-alanyl-tRNA(ala) + 4 L-arginyl-tRNA(arg) + L-asparaginyl-tRNA(asn) + 4 L-aspartyl-tRNA(asp) + 3 L-glutaminyl-tRNA(gln) + 8 L-glutamyl-tRNA(glu) + 4 L-isoleucyl-tRNA(ile) + 12 L-leucyl-tRNA(leu) + 9 L-lysyl-tRNA(lys) + 2 L-methionyl-tRNA(met) + 4 L-phenylalanyl-tRNA(phe) + 4 L-prolyl-tRNA(pro) + 9 L-seryl-tRNA(ser) + 3 L-threonyl-tRNA(thr) + L-tryptophanyl-tRNA(trp) + 7 L-valyl-tRNA(val) → 249 ADP + apoC1 + 333 H+ + 249 Pi + 5 tRNA(ala) + 4 tRNA(arg) + tRNA(asn) + 4 tRNA(asp) + 3 tRNA(gln) + 8 tRNA(glu) + 3 tRNA(gly) + 4 tRNA(ile) + 12 tRNA(leu) + 9 tRNA(lys) + 2 tRNA(met) + 4 tRNA(phe) + 4 tRNA(pro) + 9 tRNA(ser) + 3 tRNA(thr) + tRNA(trp) + 7 tRNA(val)  (cytosol)
   Genes: APOC1 Closed in the default model.

8. MAR05158
   303 ATP + 5 glycyl-tRNA(gly) + 304 H2O + 7 L-alanyl-tRNA(ala) + 2 L-arginyl-tRNA(arg) + L-asparaginyl-tRNA(asn) + 4 L-aspartyl-tRNA(asp) + 8 L-glutaminyl-tRNA(gln) + 8 L-glutamyl-tRNA(glu) + L-isoleucyl-tRNA(ile) + 15 L-leucyl-tRNA(leu) + 6 L-lysyl-tRNA(lys) + 3 L-methionyl-tRNA(met) + 4 L-phenylalanyl-tRNA(phe) + 5 L-prolyl-tRNA(pro) + 9 L-seryl-tRNA(ser) + 10 L-threonyl-tRNA(thr) + L-tryptophanyl-tRNA(trp) + 5 L-tyrosyl-tRNA(tyr) + 7 L-valyl-tRNA(val) → 303 ADP + apoC2 + 400 H+ + 303 Pi + 7 tRNA(ala) + 2 tRNA(arg) + tRNA(asn) + 4 tRNA(asp) + 8 tRNA(gln) + 8 tRNA(glu) + 5 tRNA(gly) + tRNA(ile) + 15 tRNA(leu) + 6 tRNA(lys) + 3 tRNA(met) + 4 tRNA(phe) + 5 tRNA(pro) + 9 tRNA(ser) + 10 tRNA(thr) + tRNA(trp) + 5 tRNA(tyr) + 7 tRNA(val)  (cytosol)
   Genes: APOC2 Closed in the default model.

9. MAR05159
   297 ATP + 3 glycyl-tRNA(gly) + 298 H2O + 15 L-alanyl-tRNA(ala) + 4 L-arginyl-tRNA(arg) + 7 L-aspartyl-tRNA(asp) + 6 L-glutaminyl-tRNA(gln) + 5 L-glutamyl-tRNA(glu) + L-histidyl-tRNA(his) + 11 L-leucyl-tRNA(leu) + 6 L-lysyl-tRNA(lys) + 3 L-methionyl-tRNA(met) + 4 L-phenylalanyl-tRNA(phe) + 3 L-prolyl-tRNA(pro) + 12 L-seryl-tRNA(ser) + 5 L-threonyl-tRNA(thr) + 3 L-tryptophanyl-tRNA(trp) + 2 L-tyrosyl-tRNA(tyr) + 9 L-valyl-tRNA(val) → 297 ADP + apoC3 + 394 H+ + 297 Pi + 15 tRNA(ala) + 4 tRNA(arg) + 7 tRNA(asp) + 6 tRNA(gln) + 5 tRNA(glu) + 3 tRNA(gly) + tRNA(his) + 11 tRNA(leu) + 6 tRNA(lys) + 3 tRNA(met) + 4 tRNA(phe) + 3 tRNA(pro) + 12 tRNA(ser) + 5 tRNA(thr) + 3 tRNA(trp) + 2 tRNA(tyr) + 9 tRNA(val)  (cytosol)
   Genes: APOC3 Closed in the default model.

10. MAR05160
   8022 ATP + 262 glycyl-tRNA(gly) + 8023 H2O + 134 L-alanyl-tRNA(ala) + 134 L-arginyl-tRNA(arg) + 138 L-asparaginyl-tRNA(asn) + 176 L-aspartyl-tRNA(asp) + 48 L-cysteinyl-tRNA(cys) + 110 L-glutaminyl-tRNA(gln) + 186 L-glutamyl-tRNA(glu) + 62 L-histidyl-tRNA(his) + 104 L-isoleucyl-tRNA(ile) + 166 L-leucyl-tRNA(leu) + 154 L-lysyl-tRNA(lys) + 48 L-methionyl-tRNA(met) + 98 L-phenylalanyl-tRNA(phe) + 114 L-prolyl-tRNA(pro) + 278 L-seryl-tRNA(ser) + 182 L-threonyl-tRNA(thr) + 60 L-tryptophanyl-tRNA(trp) + 98 L-tyrosyl-tRNA(tyr) + 122 L-valyl-tRNA(val) → 8022 ADP + fibrinogen + 10622 H+ + 8022 Pi + 134 tRNA(ala) + 134 tRNA(arg) + 138 tRNA(asn) + 176 tRNA(asp) + 48 tRNA(cys) + 110 tRNA(gln) + 186 tRNA(glu) + 262 tRNA(gly) + 62 tRNA(his) + 104 tRNA(ile) + 166 tRNA(leu) + 154 tRNA(lys) + 48 tRNA(met) + 98 tRNA(phe) + 114 tRNA(pro) + 278 tRNA(ser) + 182 tRNA(thr) + 60 tRNA(trp) + 98 tRNA(tyr) + 122 tRNA(val)  (cytosol)
   Genes: FGA Closed in the default model.

11. MAR05161
   1218 ATP + 31 glycyl-tRNA(gly) + 1219 H2O + 30 L-alanyl-tRNA(ala) + 9 L-arginyl-tRNA(arg) + 21 L-asparaginyl-tRNA(asn) + 25 L-aspartyl-tRNA(asp) + 12 L-cysteinyl-tRNA(cys) + 17 L-glutaminyl-tRNA(gln) + 25 L-glutamyl-tRNA(glu) + 13 L-histidyl-tRNA(his) + 18 L-isoleucyl-tRNA(ile) + 31 L-leucyl-tRNA(leu) + 35 L-lysyl-tRNA(lys) + 5 L-methionyl-tRNA(met) + 8 L-phenylalanyl-tRNA(phe) + 21 L-prolyl-tRNA(pro) + 18 L-seryl-tRNA(ser) + 22 L-threonyl-tRNA(thr) + 8 L-tryptophanyl-tRNA(trp) + 21 L-tyrosyl-tRNA(tyr) + 36 L-valyl-tRNA(val) → 1218 ADP + 1618 H+ + haptoglobin + 1218 Pi + 30 tRNA(ala) + 9 tRNA(arg) + 21 tRNA(asn) + 25 tRNA(asp) + 12 tRNA(cys) + 17 tRNA(gln) + 25 tRNA(glu) + 31 tRNA(gly) + 13 tRNA(his) + 18 tRNA(ile) + 31 tRNA(leu) + 35 tRNA(lys) + 5 tRNA(met) + 8 tRNA(phe) + 21 tRNA(pro) + 18 tRNA(ser) + 22 tRNA(thr) + 8 tRNA(trp) + 21 tRNA(tyr) + 36 tRNA(val)  (cytosol) Closed in the default model.

12. MAR05162
   2430 ATP + 62 glycyl-tRNA(gly) + 2431 H2O + 37 L-alanyl-tRNA(ala) + 42 L-arginyl-tRNA(arg) + 40 L-asparaginyl-tRNA(asn) + 36 L-aspartyl-tRNA(asp) + 48 L-cysteinyl-tRNA(cys) + 31 L-glutaminyl-tRNA(gln) + 56 L-glutamyl-tRNA(glu) + 24 L-histidyl-tRNA(his) + 22 L-isoleucyl-tRNA(ile) + 48 L-leucyl-tRNA(leu) + 49 L-lysyl-tRNA(lys) + 11 L-methionyl-tRNA(met) + 21 L-phenylalanyl-tRNA(phe) + 69 L-prolyl-tRNA(pro) + 56 L-seryl-tRNA(ser) + 61 L-threonyl-tRNA(thr) + 19 L-tryptophanyl-tRNA(trp) + 30 L-tyrosyl-tRNA(tyr) + 48 L-valyl-tRNA(val) → 2430 ADP + 3239 H+ + 2430 Pi + plasminogen + 37 tRNA(ala) + 42 tRNA(arg) + 40 tRNA(asn) + 36 tRNA(asp) + 48 tRNA(cys) + 31 tRNA(gln) + 56 tRNA(glu) + 62 tRNA(gly) + 24 tRNA(his) + 22 tRNA(ile) + 48 tRNA(leu) + 49 tRNA(lys) + 11 tRNA(met) + 21 tRNA(phe) + 69 tRNA(pro) + 56 tRNA(ser) + 61 tRNA(thr) + 19 tRNA(trp) + 30 tRNA(tyr) + 48 tRNA(val)  (cytosol)
   Genes: PLG Closed in the default model.

13. MAR05163
   1866 ATP + 49 glycyl-tRNA(gly) + 1867 H2O + 42 L-alanyl-tRNA(ala) + 44 L-arginyl-tRNA(arg) + 25 L-asparaginyl-tRNA(asn) + 35 L-aspartyl-tRNA(asp) + 26 L-cysteinyl-tRNA(cys) + 26 L-glutaminyl-tRNA(gln) + 51 L-glutamyl-tRNA(glu) + 13 L-histidyl-tRNA(his) + 22 L-isoleucyl-tRNA(ile) + 51 L-leucyl-tRNA(leu) + 29 L-lysyl-tRNA(lys) + 9 L-methionyl-tRNA(met) + 21 L-phenylalanyl-tRNA(phe) + 33 L-prolyl-tRNA(pro) + 38 L-seryl-tRNA(ser) + 36 L-threonyl-tRNA(thr) + 14 L-tryptophanyl-tRNA(trp) + 21 L-tyrosyl-tRNA(tyr) + 37 L-valyl-tRNA(val) → 1866 ADP + 2475 H+ + 1866 Pi + prothrombin + 42 tRNA(ala) + 44 tRNA(arg) + 25 tRNA(asn) + 35 tRNA(asp) + 26 tRNA(cys) + 26 tRNA(gln) + 51 tRNA(glu) + 49 tRNA(gly) + 13 tRNA(his) + 22 tRNA(ile) + 51 tRNA(leu) + 29 tRNA(lys) + 9 tRNA(met) + 21 tRNA(phe) + 33 tRNA(pro) + 38 tRNA(ser) + 36 tRNA(thr) + 14 tRNA(trp) + 21 tRNA(tyr) + 37 tRNA(val)  (cytosol)
   Genes: F2 Closed in the default model.

14. MAR05164
   2094 ATP + 52 glycyl-tRNA(gly) + 2095 H2O + 61 L-alanyl-tRNA(ala) + 27 L-arginyl-tRNA(arg) + 34 L-asparaginyl-tRNA(asn) + 45 L-aspartyl-tRNA(asp) + 40 L-cysteinyl-tRNA(cys) + 17 L-glutaminyl-tRNA(gln) + 42 L-glutamyl-tRNA(glu) + 19 L-histidyl-tRNA(his) + 15 L-isoleucyl-tRNA(ile) + 65 L-leucyl-tRNA(leu) + 58 L-lysyl-tRNA(lys) + 10 L-methionyl-tRNA(met) + 28 L-phenylalanyl-tRNA(phe) + 32 L-prolyl-tRNA(pro) + 41 L-seryl-tRNA(ser) + 30 L-threonyl-tRNA(thr) + 8 L-tryptophanyl-tRNA(trp) + 26 L-tyrosyl-tRNA(tyr) + 48 L-valyl-tRNA(val) → MAM00186c + 2094 ADP + 2790 H+ + 2094 Pi + 61 tRNA(ala) + 27 tRNA(arg) + 34 tRNA(asn) + 45 tRNA(asp) + 40 tRNA(cys) + 17 tRNA(gln) + 42 tRNA(glu) + 52 tRNA(gly) + 19 tRNA(his) + 15 tRNA(ile) + 65 tRNA(leu) + 58 tRNA(lys) + 10 tRNA(met) + 28 tRNA(phe) + 32 tRNA(pro) + 41 tRNA(ser) + 30 tRNA(thr) + 8 tRNA(trp) + 26 tRNA(tyr) + 48 tRNA(val)  (cytosol)
   Genes: TFRC

15. MAR05165
   951 ATP + 18 glycyl-tRNA(gly) + 952 H2O + 39 L-alanyl-tRNA(ala) + 34 L-arginyl-tRNA(arg) + L-asparaginyl-tRNA(asn) + 11 L-aspartyl-tRNA(asp) + 2 L-cysteinyl-tRNA(cys) + 32 L-glutaminyl-tRNA(gln) + 40 L-glutamyl-tRNA(glu) + 2 L-histidyl-tRNA(his) + 2 L-isoleucyl-tRNA(ile) + 41 L-leucyl-tRNA(leu) + 13 L-lysyl-tRNA(lys) + 8 L-methionyl-tRNA(met) + 4 L-phenylalanyl-tRNA(phe) + 8 L-prolyl-tRNA(pro) + 14 L-seryl-tRNA(ser) + 12 L-threonyl-tRNA(thr) + 8 L-tryptophanyl-tRNA(trp) + 4 L-tyrosyl-tRNA(tyr) + 24 L-valyl-tRNA(val) → 951 ADP + apoE + 1264 H+ + 951 Pi + 39 tRNA(ala) + 34 tRNA(arg) + tRNA(asn) + 11 tRNA(asp) + 2 tRNA(cys) + 32 tRNA(gln) + 40 tRNA(glu) + 18 tRNA(gly) + 2 tRNA(his) + 2 tRNA(ile) + 41 tRNA(leu) + 13 tRNA(lys) + 8 tRNA(met) + 4 tRNA(phe) + 8 tRNA(pro) + 14 tRNA(ser) + 12 tRNA(thr) + 8 tRNA(trp) + 4 tRNA(tyr) + 24 tRNA(val)  (cytosol)
   Genes: APOE

16. MAR05166, EC 3.4.24.19
   801 ATP + 11 glycyl-tRNA(gly) + 802 H2O + 23 L-alanyl-tRNA(ala) + 17 L-arginyl-tRNA(arg) + 5 L-asparaginyl-tRNA(asn) + 16 L-aspartyl-tRNA(asp) + 19 L-glutaminyl-tRNA(gln) + 30 L-glutamyl-tRNA(glu) + 6 L-histidyl-tRNA(his) + 41 L-leucyl-tRNA(leu) + 22 L-lysyl-tRNA(lys) + 4 L-methionyl-tRNA(met) + 8 L-phenylalanyl-tRNA(phe) + 10 L-prolyl-tRNA(pro) + 16 L-seryl-tRNA(ser) + 12 L-threonyl-tRNA(thr) + 5 L-tryptophanyl-tRNA(trp) + 7 L-tyrosyl-tRNA(tyr) + 15 L-valyl-tRNA(val) → 801 ADP + apoA1 + 1061 H+ + 801 Pi + 23 tRNA(ala) + 17 tRNA(arg) + 5 tRNA(asn) + 16 tRNA(asp) + 19 tRNA(gln) + 30 tRNA(glu) + 11 tRNA(gly) + 6 tRNA(his) + 41 tRNA(leu) + 22 tRNA(lys) + 4 tRNA(met) + 8 tRNA(phe) + 10 tRNA(pro) + 16 tRNA(ser) + 12 tRNA(thr) + 5 tRNA(trp) + 7 tRNA(tyr) + 15 tRNA(val)  (cytosol)
   Genes: BMP1 Closed in the default model.

17. MAR05167
   315 ATP + 5 glycyl-tRNA(gly) + 316 H2O + 8 L-alanyl-tRNA(ala) + 3 L-asparaginyl-tRNA(asn) + 7 L-aspartyl-tRNA(asp) + 5 L-cysteinyl-tRNA(cys) + 5 L-glutaminyl-tRNA(gln) + 10 L-glutamyl-tRNA(glu) + L-histidyl-tRNA(his) + 4 L-isoleucyl-tRNA(ile) + 6 L-leucyl-tRNA(leu) + 12 L-lysyl-tRNA(lys) + 3 L-methionyl-tRNA(met) + 9 L-phenylalanyl-tRNA(phe) + 3 L-prolyl-tRNA(pro) + 7 L-seryl-tRNA(ser) + 4 L-threonyl-tRNA(thr) + L-tryptophanyl-tRNA(trp) + L-tyrosyl-tRNA(tyr) + 11 L-valyl-tRNA(val) → 315 ADP + 415 H+ + 315 Pi + thioredoxin + 8 tRNA(ala) + 3 tRNA(asn) + 7 tRNA(asp) + 5 tRNA(cys) + 5 tRNA(gln) + 10 tRNA(glu) + 5 tRNA(gly) + tRNA(his) + 4 tRNA(ile) + 6 tRNA(leu) + 12 tRNA(lys) + 3 tRNA(met) + 9 tRNA(phe) + 3 tRNA(pro) + 7 tRNA(ser) + 4 tRNA(thr) + tRNA(trp) + tRNA(tyr) + 11 tRNA(val)  (cytosol)
   Evidence: PMID 14702039, 15164053, 16097034, 1874447, 1998498, 2176490, 2785919, 3170595 Closed in the default model.

18. MAR05168
   498 ATP + 10 glycyl-tRNA(gly) + 499 H2O + 11 L-alanyl-tRNA(ala) + 9 L-arginyl-tRNA(arg) + 4 L-asparaginyl-tRNA(asn) + 12 L-aspartyl-tRNA(asp) + 3 L-cysteinyl-tRNA(cys) + 10 L-glutaminyl-tRNA(gln) + 6 L-glutamyl-tRNA(glu) + 3 L-histidyl-tRNA(his) + 9 L-isoleucyl-tRNA(ile) + 15 L-leucyl-tRNA(leu) + 11 L-lysyl-tRNA(lys) + 4 L-methionyl-tRNA(met) + 6 L-phenylalanyl-tRNA(phe) + 12 L-prolyl-tRNA(pro) + 8 L-seryl-tRNA(ser) + 12 L-threonyl-tRNA(thr) + 2 L-tryptophanyl-tRNA(trp) + 2 L-tyrosyl-tRNA(tyr) + 17 L-valyl-tRNA(val) → 498 ADP + 666 H+ + mitothioredoxin + 498 Pi + 11 tRNA(ala) + 9 tRNA(arg) + 4 tRNA(asn) + 12 tRNA(asp) + 3 tRNA(cys) + 10 tRNA(gln) + 6 tRNA(glu) + 10 tRNA(gly) + 3 tRNA(his) + 9 tRNA(ile) + 15 tRNA(leu) + 11 tRNA(lys) + 4 tRNA(met) + 6 tRNA(phe) + 12 tRNA(pro) + 8 tRNA(ser) + 12 tRNA(thr) + 2 tRNA(trp) + 2 tRNA(tyr) + 17 tRNA(val)  (cytosol)
   Evidence: PMID 10591208, 12032145, 12080052, 15461802, 15489334, 16195549 Closed in the default model.

19. MAR05169
   855 ATP + 21 glycyl-tRNA(gly) + 856 H2O + 21 L-alanyl-tRNA(ala) + 20 L-arginyl-tRNA(arg) + 11 L-asparaginyl-tRNA(asn) + 10 L-aspartyl-tRNA(asp) + 5 L-cysteinyl-tRNA(cys) + 17 L-glutaminyl-tRNA(gln) + 22 L-glutamyl-tRNA(glu) + 6 L-histidyl-tRNA(his) + 10 L-isoleucyl-tRNA(ile) + 31 L-leucyl-tRNA(leu) + 19 L-lysyl-tRNA(lys) + 12 L-methionyl-tRNA(met) + 6 L-phenylalanyl-tRNA(phe) + 12 L-prolyl-tRNA(pro) + 20 L-seryl-tRNA(ser) + 12 L-threonyl-tRNA(thr) + 5 L-tryptophanyl-tRNA(trp) + 4 L-tyrosyl-tRNA(tyr) + 21 L-valyl-tRNA(val) → 855 ADP + 1147 H+ + 855 Pi + STAR + 21 tRNA(ala) + 20 tRNA(arg) + 11 tRNA(asn) + 10 tRNA(asp) + 5 tRNA(cys) + 17 tRNA(gln) + 22 tRNA(glu) + 21 tRNA(gly) + 6 tRNA(his) + 10 tRNA(ile) + 31 tRNA(leu) + 19 tRNA(lys) + 12 tRNA(met) + 6 tRNA(phe) + 12 tRNA(pro) + 20 tRNA(ser) + 12 tRNA(thr) + 5 tRNA(trp) + 4 tRNA(tyr) + 21 tRNA(val)  (cytosol) Closed in the default model.

20. MAR05170
   579 ATP + 13 glycyl-tRNA(gly) + 580 H2O + 10 L-alanyl-tRNA(ala) + 4 L-arginyl-tRNA(arg) + 3 L-asparaginyl-tRNA(asn) + 9 L-aspartyl-tRNA(asp) + 8 L-cysteinyl-tRNA(cys) + 4 L-glutaminyl-tRNA(gln) + 11 L-glutamyl-tRNA(glu) + 3 L-histidyl-tRNA(his) + 12 L-isoleucyl-tRNA(ile) + 28 L-leucyl-tRNA(leu) + 11 L-lysyl-tRNA(lys) + 4 L-methionyl-tRNA(met) + 5 L-phenylalanyl-tRNA(phe) + 19 L-prolyl-tRNA(pro) + 20 L-seryl-tRNA(ser) + 10 L-threonyl-tRNA(thr) + 3 L-tryptophanyl-tRNA(trp) + 4 L-tyrosyl-tRNA(tyr) + 12 L-valyl-tRNA(val) → 579 ADP + GM2A + 767 H+ + 579 Pi + 10 tRNA(ala) + 4 tRNA(arg) + 3 tRNA(asn) + 9 tRNA(asp) + 8 tRNA(cys) + 4 tRNA(gln) + 11 tRNA(glu) + 13 tRNA(gly) + 3 tRNA(his) + 12 tRNA(ile) + 28 tRNA(leu) + 11 tRNA(lys) + 4 tRNA(met) + 5 tRNA(phe) + 19 tRNA(pro) + 20 tRNA(ser) + 10 tRNA(thr) + 3 tRNA(trp) + 4 tRNA(tyr) + 12 tRNA(val)  (cytosol) Closed in the default model.

21. MAR05171
   975 ATP + 28 glycyl-tRNA(gly) + 976 H2O + 38 L-alanyl-tRNA(ala) + 23 L-arginyl-tRNA(arg) + 5 L-asparaginyl-tRNA(asn) + 14 L-aspartyl-tRNA(asp) + 6 L-cysteinyl-tRNA(cys) + 7 L-glutaminyl-tRNA(gln) + 15 L-glutamyl-tRNA(glu) + 10 L-histidyl-tRNA(his) + 6 L-isoleucyl-tRNA(ile) + 37 L-leucyl-tRNA(leu) + 14 L-lysyl-tRNA(lys) + 14 L-methionyl-tRNA(met) + 10 L-phenylalanyl-tRNA(phe) + 26 L-prolyl-tRNA(pro) + 25 L-seryl-tRNA(ser) + 10 L-threonyl-tRNA(thr) + 3 L-tryptophanyl-tRNA(trp) + 14 L-tyrosyl-tRNA(tyr) + 20 L-valyl-tRNA(val) → 975 ADP + apocytochrome-C + 1308 H+ + 975 Pi + 38 tRNA(ala) + 23 tRNA(arg) + 5 tRNA(asn) + 14 tRNA(asp) + 6 tRNA(cys) + 7 tRNA(gln) + 15 tRNA(glu) + 28 tRNA(gly) + 10 tRNA(his) + 6 tRNA(ile) + 37 tRNA(leu) + 14 tRNA(lys) + 14 tRNA(met) + 10 tRNA(phe) + 26 tRNA(pro) + 25 tRNA(ser) + 10 tRNA(thr) + 3 tRNA(trp) + 14 tRNA(tyr) + 20 tRNA(val)  (cytosol) Closed in the default model.

22. MAR05172
   1050 ATP + 18 glycyl-tRNA(gly) + 1051 H2O + 22 L-alanyl-tRNA(ala) + 12 L-arginyl-tRNA(arg) + 12 L-asparaginyl-tRNA(asn) + 26 L-aspartyl-tRNA(asp) + 6 L-cysteinyl-tRNA(cys) + 14 L-glutaminyl-tRNA(gln) + 15 L-glutamyl-tRNA(glu) + 9 L-histidyl-tRNA(his) + 12 L-isoleucyl-tRNA(ile) + 39 L-leucyl-tRNA(leu) + 18 L-lysyl-tRNA(lys) + 8 L-methionyl-tRNA(met) + 20 L-phenylalanyl-tRNA(phe) + 15 L-prolyl-tRNA(pro) + 31 L-seryl-tRNA(ser) + 25 L-threonyl-tRNA(thr) + 7 L-tryptophanyl-tRNA(trp) + 13 L-tyrosyl-tRNA(tyr) + 28 L-valyl-tRNA(val) → 1050 ADP + glycogenin + 1389 H+ + 1050 Pi + 22 tRNA(ala) + 12 tRNA(arg) + 12 tRNA(asn) + 26 tRNA(asp) + 6 tRNA(cys) + 14 tRNA(gln) + 15 tRNA(glu) + 18 tRNA(gly) + 9 tRNA(his) + 12 tRNA(ile) + 39 tRNA(leu) + 18 tRNA(lys) + 8 tRNA(met) + 20 tRNA(phe) + 15 tRNA(pro) + 31 tRNA(ser) + 25 tRNA(thr) + 7 tRNA(trp) + 13 tRNA(tyr) + 28 tRNA(val)  (cytosol)
   Evidence: PMID 10395894, 10721716, 15489334, 8602861, 8661012 Closed in the default model.

23. MAR05174
   1425 ATP + 32 glycyl-tRNA(gly) + 1426 H2O + 34 L-alanyl-tRNA(ala) + 22 L-arginyl-tRNA(arg) + 20 L-asparaginyl-tRNA(asn) + 22 L-aspartyl-tRNA(asp) + 10 L-cysteinyl-tRNA(cys) + 13 L-glutaminyl-tRNA(gln) + 31 L-glutamyl-tRNA(glu) + 16 L-histidyl-tRNA(his) + 25 L-isoleucyl-tRNA(ile) + 38 L-leucyl-tRNA(leu) + 35 L-lysyl-tRNA(lys) + 7 L-methionyl-tRNA(met) + 21 L-phenylalanyl-tRNA(phe) + 20 L-prolyl-tRNA(pro) + 43 L-seryl-tRNA(ser) + 25 L-threonyl-tRNA(thr) + 9 L-tryptophanyl-tRNA(trp) + 17 L-tyrosyl-tRNA(tyr) + 35 L-valyl-tRNA(val) → 1425 ADP + 1904 H+ + LPL + 1425 Pi + 34 tRNA(ala) + 22 tRNA(arg) + 20 tRNA(asn) + 22 tRNA(asp) + 10 tRNA(cys) + 13 tRNA(gln) + 31 tRNA(glu) + 32 tRNA(gly) + 16 tRNA(his) + 25 tRNA(ile) + 38 tRNA(leu) + 35 tRNA(lys) + 7 tRNA(met) + 21 tRNA(phe) + 20 tRNA(pro) + 43 tRNA(ser) + 25 tRNA(thr) + 9 tRNA(trp) + 17 tRNA(tyr) + 35 tRNA(val)  (cytosol) Closed in the default model.

24. PROTEIN_BS
   0.6 alanine + 0.377 arginine + 0.2881 asparagine + 0.359 aspartate + 0.145 cysteine + 0.386 glutamate + 0.322 glutamine + 0.538 glycine + 0.143 histidine + 0.324 isoleucine + 0.564 leucine + 0.57 lysine + 0.138 methionine + 0.219 phenylalanine + 0.313 proline + 0.43 serine + 0.386 threonine + 0.044 tryptophan + 0.182 tyrosine + 0.416 valine → [protein]  (cytosol)

Genes: ALB, SERPINA3, SERPINA1, APOB, APOC1, APOC2, APOC3, FGA, PLG, F2, TFRC, APOE, BMP1

Subsystem: Protein assembly